Pentose and glucuronate interconversions in Bacillus cereus BAG1X1 2
Subsystem of AGORA2 Bacillus cereus BAG1X1 2, a genome-scale metabolic model of Bacillus cereus BAG1X1 2, version 2.01. It holds 13 reactions and 28 genes.

reaction | equation | compartment | EC | gene rule | PMID
ABTOXy: L-arabinitol:NADP oxidoreductase | L-arabinitol + NADP+ <=> L-arabinose + H+ + NADPH | cytosol | 1.1.1.21 | ICE_RS16545 or ICE_RS25225 or ICE_RS21360 | -
ARAI: L-arabinose isomerase | L-arabinose <=> L-Ribulose | cytosol | 5.3.1.4 | ICE_RS11260 or ICE_RS12460 | -
DDGLK: 2-dehydro-3-deoxygluconokinase | 2-Dehydro-3-deoxy-D-gluconate + ATP => 2-Dehydro-3-deoxy-D-gluconate 6-phosphate + ADP + H+ | cytosol | 2.7.1.178, 2.7.1.45 | ICE_RS00180 | -
DRIBI: D ribose aldose ketose isomerase | D-ribose <=> D-ribulose | cytosol | - | ICE_RS02495 | -
GLACOR: L-Galactono-1,4-lactone:oxygen 3-oxidoreductase | L-Galactono-1,4-lactone + O2 <=> L-ascorbate + Hydrogen peroxide + H+ | cytosol | - | WP_001228115.1 or WP_000860355.1 | -
GLHAH: D-Galactono-1,4-lactone hydroxyacylhydrolase | gamma-D-Galactonolactone + H2O <=> D-Galactonate + H+ | cytosol | - | WP_001254068.1 | -
GLRNTPT: ATP:D-galacturonate 1-phosphotransferase | ATP + D-Galacturonate <=> ADP + D-Galacturonate 1-phosphate | cytosol | - | ICE_RS11610 or ICE_RS11385 or WP_000537080.1 or WP_001079968.1 or WP_000106123.1 | -
GUI1: glucuronate isomerase (D-glucuronate) | D-glucuronate <=> D-Fructuronate | cytosol | 5.3.1.12 | WP_000402295.1 | -
GUI2: glucuronate isomerase (D-galacturonate) | D-Galacturonate <=> D-Tagaturonate | cytosol | 5.3.1.12 | WP_000402295.1 | -
RB5PE: L-ribulose-5-phosphate 3-epimerase | L-Ribulose 5-phosphate <=> L-Xylulose 5-phosphate | cytosol | 5.1.3.22, 5.-.-.- | 1053171.3.3154_38.peg | -
UCPGPT: UDP galactose:undecaprenyl-phosphate galactose phosphotransferase | Undecaprenyl phosphate + UDP-D-galactose(2-) <=> alpha-D-Galactosyl-diphosphoundecaprenol + UMP | cytosol | - | ICE_RS04135 or ICE_RS22320 | -
UDPGDr: UDPglucoseNAD+ oxidoreductase | H2O + 2 NAD+ + UDPglucose <=> 3 H+ + 2 NADH + UDP-D-glucuronate | cytosol | 1.1.1.22 | ICE_RS26150 or ICE_RS23955 or ICE_RS22285 or WP_001017338.1 or ICE_RS21940 or WP_000259075.1 or WP_000704754.1 | -
XYLI1: xylose isomerase | aldehydo-D-xylose <=> D-xylulose | cytosol | 5.3.1.5 | WP_000103664.1 or ICE_RS20545 | -